One subsystem of Oscillatoria-nigro-viridis (paromita98/RECONSTRUCTION-OF-GENOME-SCALE-METABOLIC-MODEL), a genome-scale metabolic model of an organism or community that the file does not name: 5 reactions and 1 gene.

1. D-Glucono-1,5-lactone lactonohydrolase, EC 3.1.1.17, 3.1.1.18
   H2O + Gluconolactone → H+ + GLCN  (cytosol)
   Genes: NC_019729_1_1735844_1735017

2. L-Arabinono-1,5-lactone lactonohydrolase, EC 3.1.1.17, 3.1.1.18
   H2O + L-Arabinono-1,5-lactone → H+ + L-Arabinonate  (cytosol)
   Genes: NC_019729_1_1735844_1735017

3. L-Gulono-1,4-lactone lactonohydrolase, EC 3.1.1.17, 3.1.1.18
   H2O + L-Gulonolactone ⇌ H+ + Gulonate  (cytosol)
   Genes: NC_019729_1_1735844_1735017

4. epsilon-Caprolactone lactonohydrolase, EC 3.1.1.17, 3.1.1.18
   H2O + 2-Oxepanone → H+ + 6-Hydroxyhexanoate  (cytosol)
   Genes: NC_019729_1_1735844_1735017

5. L-Dehydroascorbate lactonohydrolase, EC 3.1.1.17, 3.1.1.18
   H2O + Dehydroascorbate → 2,3-Dioxo-L-gulonate  (cytosol)
   Genes: NC_019729_1_1735844_1735017

Subsystem: glucose degradation (oxidative)